Path2Models BMID000000141806: Fatty acid biosynthesis
Organism: Parachlamydia acanthamoebae (strain UV7)
44 reactions and 13 genes.
The model assigns no subsystems; reactions are grouped by the KEGG pathway of their KEGG reaction, so a group may be only a fragment of its pathway. Arrows are two-way because the pipeline did not curate directions.

1. R07765, EC 1.3.1.93
   H(+) + NADH(2-) + (2E)-Octadecenoyl-[acp] ⇌ Octadecanoyl-[acyl-carrier protein] + NAD(+)  (intracellular)
   Genes: PUV_20570
   KEGG R07765

2. Acyl-[acyl-carrier-protein],hydrogen-donor:oxygen oxidoreductase, EC 1.14.19.2
   Oleoyl-[acyl-carrier protein] + 2 H2O + an oxidized electron acceptor ⇌ Octadecanoyl-[acyl-carrier protein] + AH2 + dioxygen  (intracellular)
   Genes: PUV_08890
   KEGG R03370

3. Hexadecanoyl-[acyl-carrier protein]:malonyl-CoA C-acyltransferase(decarboxylating, oxoacyl- and enoyl-reducing), EC 1.3.1.9, 2.3.1.86
   H(+) + NADH(2-) + trans-Hexadec-2-enoyl-[acp] ⇌ NAD(+) + palmitoyl-[acyl-carrier protein]  (intracellular)
   Genes: PUV_20570
   KEGG R04969

4. R07762, EC 2.3.1.179, 2.3.1.199, 2.3.1.41
   CO(2) + 3-Oxostearoyl-[acp] + holo-[acyl-carrier protein] ⇌ carboxyacetyl-[acyl-carrier protein] + palmitoyl-[acyl-carrier protein]  (intracellular)
   Genes: PUV_13490
   KEGG R07762

5. Hexadecanoyl-[acyl-carrier protein:malonyl-CoA C-acyltransferase(decarboxylating, oxoacyl- and enoyl-reducing and thioester-hydrolysing), EC 1.3.1.10, 2.3.1.85
   H(+) + trans-Hexadec-2-enoyl-[acp] + NADPH ⇌ NADP(+) + palmitoyl-[acyl-carrier protein]  (intracellular)
   Genes: PUV_20570
   KEGG R04970

6. R07763, EC 1.1.1.100
   H(+) + 3-Oxostearoyl-[acp] + NADPH ⇌ 3-Hydroxyoctadecanoyl-[acp] + NADP(+)  (intracellular)
   Genes: PUV_07740 or PUV_09870
   KEGG R07763

7. R07764, EC 4.2.1.134
   H2O + (2E)-Octadecenoyl-[acp] ⇌ 3-Hydroxyoctadecanoyl-[acp]  (intracellular)
   Genes: PUV_23070
   KEGG R07764

8. (3R)-3-Hydroxypalmitoyl-[acyl-carrier-protein]:NADP+ oxidoreductase, EC 1.1.1.100, 2.3.1.85, 2.3.1.86
   H(+) + 3-oxopalmitoyl-[acyl-carrier protein] + NADPH ⇌ (3R)-3-Hydroxypalmitoyl-[acyl-carrier protein] + NADP(+)  (intracellular)
   Genes: PUV_07740 or PUV_09870
   KEGG R04543

9. (3R)-3-Hydroxypalmitoyl-[acyl-carrier-protein] hydro-lyase, EC 2.3.1.85, 2.3.1.86, 4.2.1.59, 4.2.1.61
   H2O + trans-Hexadec-2-enoyl-[acp] ⇌ (3R)-3-Hydroxypalmitoyl-[acyl-carrier protein]  (intracellular)
   Genes: PUV_23070
   KEGG R04544

10. (3R)-3-Hydroxytetradecanoyl-[acyl-carrier-protein]:NADP+ oxidoreductase, EC 1.1.1.100, 2.3.1.85, 2.3.1.86
   H(+) + 3-Oxotetradecanoyl-[acp] + NADPH ⇌ (3R)-3-Hydroxytetradecanoyl-[acyl-carrier protein] + NADP(+)  (intracellular)
   Genes: PUV_07740 or PUV_09870
   KEGG R04566

11. (3R)-3-Hydroxypalmitoyl-[acyl-carrier-protein] hydro-lyase, EC 2.3.1.85, 2.3.1.86, 4.2.1.59, 4.2.1.61
   H2O + trans-Tetradec-2-enoyl-[acp] ⇌ (3R)-3-Hydroxytetradecanoyl-[acyl-carrier protein]  (intracellular)
   Genes: PUV_23070
   KEGG R04568

12. (3R)-3-Hydroxydodecanoyl-[acyl-carrier-protein]:NADP+ oxidoreductase, EC 1.1.1.100, 2.3.1.85, 2.3.1.86
   H(+) + 3-Oxododecanoyl-[acp] + NADPH ⇌ (R)-3-Hydroxydodecanoyl-[acp] + NADP(+)  (intracellular)
   Genes: PUV_07740 or PUV_09870
   KEGG R04964

13. (3R)-3-Hydroxybutanoyl-[acyl-carrier-protein] hydro-lyase, EC 2.3.1.85, 2.3.1.86, 4.2.1.58, 4.2.1.59, 4.2.1.60, 4.2.1.61
   H2O + trans-Dodec-2-enoyl-[acp] ⇌ (R)-3-Hydroxydodecanoyl-[acp]  (intracellular)
   Genes: PUV_23070
   KEGG R04965

14. (3R)-3-Hydroxydecanoyl-[acyl-carrier-protein]:NADP+ oxidoreductase, EC 1.1.1.100, 2.3.1.85, 2.3.1.86
   H(+) + 3-Oxodecanoyl-[acp] + NADPH ⇌ (3R)-3-Hydroxydecanoyl-[acyl-carrier protein] + NADP(+)  (intracellular)
   Genes: PUV_07740 or PUV_09870
   KEGG R04534

15. (3R)-3-Hydroxybutanoyl-[acyl-carrier-protein] hydro-lyase, EC 2.3.1.85, 2.3.1.86, 4.2.1.58, 4.2.1.59, 4.2.1.60, 4.2.1.61
   H2O + trans-Dec-2-enoyl-[acp] ⇌ (3R)-3-Hydroxydecanoyl-[acyl-carrier protein]  (intracellular)
   Genes: PUV_23070
   KEGG R04535

16. (3R)-3-Hydroxyoctanoyl-[acyl-carrier-protein]:NADP+ oxidoreductase, EC 1.1.1.100, 2.3.1.85, 2.3.1.86
   H(+) + 3-Oxooctanoyl-[acp] + NADPH ⇌ (3R)-3-Hydroxyoctanoyl-[acyl-carrier protein] + NADP(+)  (intracellular)
   Genes: PUV_07740 or PUV_09870
   KEGG R04536

17. (3R)-3-Hydroxybutanoyl-[acyl-carrier-protein] hydro-lyase, EC 2.3.1.85, 2.3.1.86, 4.2.1.58, 4.2.1.59, 4.2.1.61
   H2O + trans-Oct-2-enoyl-[acp] ⇌ (3R)-3-Hydroxyoctanoyl-[acyl-carrier protein]  (intracellular)
   Genes: PUV_23070
   KEGG R04537

18. (3R)-3-Hydroxyhexanoyl-[acyl-carrier-protein]:NADP+ oxidoreductase, EC 1.1.1.100, 2.3.1.85, 2.3.1.86
   H(+) + 3-Oxohexanoyl-[acp] + NADPH ⇌ (R)-3-Hydroxyhexanoyl-[acp] + NADP(+)  (intracellular)
   Genes: PUV_07740 or PUV_09870
   KEGG R04953

19. (3R)-3-Hydroxybutanoyl-[acyl-carrier-protein] hydro-lyase, EC 2.3.1.85, 2.3.1.86, 4.2.1.58, 4.2.1.59
   H2O + trans-Hex-2-enoyl-[acp] ⇌ (R)-3-Hydroxyhexanoyl-[acp]  (intracellular)
   Genes: PUV_23070
   KEGG R04954

20. (3R)-3-Hydroxybutanoyl-[acyl-carrier protein]:NADP+ oxidoreductase, EC 1.1.1.100, 2.3.1.85, 2.3.1.86
   H(+) + acetoacetyl-[acyl-carrier protein] + NADPH ⇌ NADP(+) + (3R)-3-Hydroxybutanoyl-[acyl-carrier protein]  (intracellular)
   Genes: PUV_07740 or PUV_09870
   KEGG R04533

21. (3R)-3-Hydroxybutanoyl-[acyl-carrier-protein] hydro-lyase, EC 4.2.1.58, 4.2.1.59
   H2O + But-2-enoyl-[acyl-carrier protein] ⇌ (3R)-3-Hydroxybutanoyl-[acyl-carrier protein]  (intracellular)
   Genes: PUV_23070
   KEGG R04428

22. Tetradecanoyl-[acyl-carrier protein]:malonyl-CoA C-acyltransferase(decarboxylating, oxoacyl- and enoyl-reducing and thioester-hydrolysing), EC 1.3.1.10, 2.3.1.85
   H(+) + trans-Tetradec-2-enoyl-[acp] + NADPH ⇌ NADP(+) + myristoyl-[acyl-carrier protein]  (intracellular)
   Genes: PUV_20570
   KEGG R04967

23. Tetradecanoyl-[acyl-carrier protein]:malonyl-[acyl-carrier-protein] C-acyltransferase (decarboxylating), EC 2.3.1.179, 2.3.1.180, 2.3.1.41, 2.3.1.85, 2.3.1.86
   CO(2) + 3-oxopalmitoyl-[acyl-carrier protein] + holo-[acyl-carrier protein] ⇌ carboxyacetyl-[acyl-carrier protein] + myristoyl-[acyl-carrier protein]  (intracellular)
   Genes: PUV_13490
   KEGG R04968

24. Acyl-[acyl-carrier-protein]:malonyl-[acyl-carrier-protein] C-acyltransferase (decarboxylating), EC 2.3.1.179, 2.3.1.180, 2.3.1.41, 2.3.1.85, 2.3.1.86
   acetyl-[acyl-carrier protein] + carboxyacetyl-[acyl-carrier protein] ⇌ acetoacetyl-[acyl-carrier protein] + CO(2) + holo-[acyl-carrier protein]  (intracellular)
   Genes: PUV_09890 or PUV_13490
   KEGG R04355

25. acetyl-CoA:[acyl-carrier-protein] S-acetyltransferase, EC 2.3.1.179, 2.3.1.180, 2.3.1.38, 2.3.1.41, 2.3.1.85, 2.3.1.86
   CoA + acetyl-[acyl-carrier protein] ⇌ acetyl-CoA(4-) + holo-[acyl-carrier protein]  (intracellular)
   Genes: PUV_09890
   KEGG R01624

26. dodecanoyl-[acyl-carrier-protein]:malonyl-[acyl-carrier-protein] C-acyltransferase (decarboxylating), EC 2.3.1.179, 2.3.1.180, 2.3.1.41, 2.3.1.85, 2.3.1.86
   CO(2) + 3-Oxotetradecanoyl-[acp] + holo-[acyl-carrier protein] ⇌ carboxyacetyl-[acyl-carrier protein] + a dodecanoyl-[acp]  (intracellular)
   Genes: PUV_13490
   KEGG R04726

27. Dodecanoyl-[acyl-carrier protein]:malonyl-CoA C-acyltransferase(decarboxylating, oxoacyl- and enoyl-reducing), EC 1.3.1.9, 2.3.1.86
   H(+) + NADH(2-) + trans-Dodec-2-enoyl-[acp] ⇌ a dodecanoyl-[acp] + NAD(+)  (intracellular)
   Genes: PUV_20570
   KEGG R04724

28. Dodecanoyl-[acyl-carrier protein]: malonyl-CoA C-acyltransferase(decarboxylating, oxoacyl- and enoyl-reducing and thioester-hydrolysing), EC 1.3.1.10, 2.3.1.85
   H(+) + trans-Dodec-2-enoyl-[acp] + NADPH ⇌ NADP(+) + a dodecanoyl-[acp]  (intracellular)
   Genes: PUV_20570
   KEGG R04725

29. Decanoyl-[acyl-carrier protein]:malonyl-CoA C-acyltransferase(decarboxylating, oxoacyl- and enoyl-reducing and thioester-hydrolysing), EC 1.3.1.10, 2.3.1.85
   H(+) + trans-Dec-2-enoyl-[acp] + NADPH ⇌ decanoyl-[acyl-carrier protein] + NADP(+)  (intracellular)
   Genes: PUV_20570
   KEGG R04962

30. Decanoyl-[acyl-carrier protein]:malonyl-[acyl-carrier-protein] C-acyltransferase (decarboxylating), EC 2.3.1.179, 2.3.1.180, 2.3.1.41, 2.3.1.85, 2.3.1.86
   CO(2) + 3-Oxododecanoyl-[acp] + holo-[acyl-carrier protein] ⇌ decanoyl-[acyl-carrier protein] + carboxyacetyl-[acyl-carrier protein]  (intracellular)
   Genes: PUV_13490
   KEGG R04963

31. Decanoyl-[acyl-carrier protein]:malonyl-CoA C-acyltransferase(decarboxylating, oxoacyl- and enoyl-reducing), EC 1.3.1.9, 2.3.1.86
   H(+) + NADH(2-) + trans-Dec-2-enoyl-[acp] ⇌ decanoyl-[acyl-carrier protein] + NAD(+)  (intracellular)
   Genes: PUV_20570
   KEGG R04961

32. Tetradecanoyl-[acyl-carrier protein]:malonyl-CoA C-acyltransferase(decarboxylating, oxoacyl- and enoyl-reducing), EC 1.3.1.9, 2.3.1.86
   H(+) + NADH(2-) + trans-Tetradec-2-enoyl-[acp] ⇌ myristoyl-[acyl-carrier protein] + NAD(+)  (intracellular)
   Genes: PUV_20570
   KEGG R04966

33. Octanoyl-[acyl-carrier protein]:malonyl-CoA C-acyltransferase(decarboxylating, oxoacyl- and enoyl-reducing), EC 1.3.1.9, 2.3.1.86
   H(+) + NADH(2-) + trans-Oct-2-enoyl-[acp] ⇌ NAD(+) + octanoyl-[acyl-carrier protein]  (intracellular)
   Genes: PUV_20570
   KEGG R04958

34. Hexanoyl-[acyl-carrier protein]:malonyl-CoA C-acyltransferase(decarboxylating, oxoacyl- and enoyl-reducing), EC 1.3.1.9, 2.3.1.86
   H(+) + NADH(2-) + trans-Hex-2-enoyl-[acp] ⇌ Hexanoyl-[acp] + NAD(+)  (intracellular)
   Genes: PUV_20570
   KEGG R04955

35. hexanoyl-[acyl-carrier protein]:malonyl-[acyl-carrier-protein] C-acyltransferase (decarboxylating), EC 2.3.1.179, 2.3.1.180, 2.3.1.41, 2.3.1.85, 2.3.1.86
   CO(2) + 3-Oxooctanoyl-[acp] + holo-[acyl-carrier protein] ⇌ carboxyacetyl-[acyl-carrier protein] + Hexanoyl-[acp]  (intracellular)
   Genes: PUV_13490
   KEGG R04957

36. Hexanoyl-[acyl-carrier protein]:oxoacyl- and enoyl-reducing and thioester-hydrolysing), EC 1.3.1.10, 2.3.1.85
   H(+) + trans-Hex-2-enoyl-[acp] + NADPH ⇌ Hexanoyl-[acp] + NADP(+)  (intracellular)
   Genes: PUV_20570
   KEGG R04956

37. Octanoyl-[acyl-carrier protein]:malonyl-CoA C-acyltransferase(decarboxylating, oxoacyl- and enoyl-reducing and thioester-hydrolysing), EC 1.3.1.10, 2.3.1.85
   H(+) + trans-Oct-2-enoyl-[acp] + NADPH ⇌ NADP(+) + octanoyl-[acyl-carrier protein]  (intracellular)
   Genes: PUV_20570
   KEGG R04959

38. Butyryl-[acyl-carrier protein]:malonyl-CoA C-acyltransferase(decarboxylating, oxoacyl- and enoyl-reducing and thioester-hydrolysing), EC 1.3.1.10
   H(+) + But-2-enoyl-[acyl-carrier protein] + NADPH ⇌ Butyryl-[acp] + NADP(+)  (intracellular)
   Genes: PUV_20570
   KEGG R04430

39. butyryl-[acyl-carrier protein]:malonyl-[acyl-carrier-protein] C-acyltransferase (decarboxylating), EC 2.3.1.179, 2.3.1.180, 2.3.1.41, 2.3.1.85, 2.3.1.86
   CO(2) + 3-Oxohexanoyl-[acp] + holo-[acyl-carrier protein] ⇌ carboxyacetyl-[acyl-carrier protein] + Butyryl-[acp]  (intracellular)
   Genes: PUV_13490
   KEGG R04952

40. Butyryl-[acyl-carrier protein]:malonyl-CoA C-acyltransferase(decarboxylating, oxoacyl- and enoyl-reducing), EC 1.3.1.9, 2.3.1.86
   H(+) + NADH(2-) + But-2-enoyl-[acyl-carrier protein] ⇌ Butyryl-[acp] + NAD(+)  (intracellular)
   Genes: PUV_20570
   KEGG R04429

41. Octanoyl-[acyl-carrier protein]:malonyl-[acyl-carrier-protein] C-acyltransferase (decarboxylating), EC 2.3.1.179, 2.3.1.180, 2.3.1.41, 2.3.1.85, 2.3.1.86
   CO(2) + 3-Oxodecanoyl-[acp] + holo-[acyl-carrier protein] ⇌ carboxyacetyl-[acyl-carrier protein] + octanoyl-[acyl-carrier protein]  (intracellular)
   Genes: PUV_13490
   KEGG R04960

42. Malonyl-CoA:[acyl-carrier-protein] S-malonyltransferase, EC 2.3.1.0, 2.3.1.39, 2.3.1.85, 2.3.1.86
   CoA + carboxyacetyl-[acyl-carrier protein] ⇌ malonyl-CoA(5-) + holo-[acyl-carrier protein]  (intracellular)
   Genes: PUV_09880
   KEGG R01626

43. Acetyl-CoA:carbon-dioxide ligase (ADP-forming), EC 6.4.1.2
   H(+) + malonyl-CoA(5-) + ADP + phosphate ⇌ acetyl-CoA(4-) + ATP + bicarbonate  (intracellular)
   Genes: PUV_04790 or PUV_13210 or PUV_19450 or PUV_19460
   KEGG R00742

44. Palmitate:CoA ligase (AMP-forming), EC 6.2.1.12, 6.2.1.3
   diphosphate(3-) + AMP + palmitoyl-CoA ⇌ palmitate + CoA + ATP  (intracellular)
   Genes: PUV_07620
   KEGG R01280

Genes: PUV_20570, PUV_23070, PUV_13490, PUV_07740, PUV_09870, PUV_09890, PUV_09880, PUV_07620, PUV_04790, PUV_13210, PUV_19450, PUV_19460, PUV_08890